Inositol phosphate metabolism in Nakamurella multipartita (strain ATCC 700099 / DSM 44233 / JCM 9543 / Y-104)
Subsystem of Path2Models BMID000000140506, a genome-scale metabolic model of Nakamurella multipartita (strain ATCC 700099 / DSM 44233 / JCM 9543 / Y-104). It holds 14 reactions and 20 genes.
The model assigns no subsystems; reactions are grouped by the KEGG pathway of their KEGG reaction, so a group may be only a fragment of its pathway. Arrows are two-way because the pipeline did not curate directions.

1. D-glyceraldehyde-3-phosphate aldose-ketose-isomerase (MNXR5115_i), EC 5.3.1.1
   glycerone phosphate <-> D-glyceraldehyde 3-phosphate  (intracellular)
   Genes: Namu_0012 or Namu_2802 or MetaCyc_GHQL_14_MONOMER or MetaCyc_GHQL_2831_MONOMER or MetaCyc_GHQL_3344_MONOMER

2. 1D-myo-inositol-3-phosphate lyase (isomerizing) (MNXR60386_i), EC 5.5.1.4
   beta-D-glucose 6-phosphate(2-) <-> 1D-myo-inositol 3-phosphate(2-)  (intracellular)
   Genes: Namu_5384 or MetaCyc_GHQL_5425_MONOMER

3. 1D-myo-Inositol 3-phosphate phosphohydrolase (MNXR3546_i), EC 3.1.3.25
   H2O + 1D-myo-inositol 3-phosphate(2-) <-> myo-inositol + phosphate  (intracellular)
   Genes: Namu_4971 or MetaCyc_GHQL_2845_MONOMER or MetaCyc_GHQL_5010_MONOMER

4. myo-Inositol:NAD+ 2-oxidoreductase (MNXR3109_i), EC 1.1.1.18
   H(+) + NADH(2-) + 2,4,6/3,5-pentahydroxycyclohexanone <-> myo-inositol + NAD(+)  (intracellular)
   Genes: Namu_1848 or Namu_3353 or Namu_4534

5. 1D-myo-Inositol 4-phosphate phosphohydrolase (MNXR3547_i), EC 3.1.3.25
   H2O + 1D-myo-inositol 4-phosphate(2-) <-> myo-inositol + phosphate  (intracellular)
   Genes: Namu_4971

6. 1D-myo-Inositol 1-phosphate phosphohydrolase (MNXR3542_i), EC 3.1.3.25
   H2O + 1D-myo-inositol 1-phosphate(2-) <-> myo-inositol + phosphate  (intracellular)
   Genes: Namu_4971 or MetaCyc_GHQL_2845_MONOMER or MetaCyc_GHQL_5010_MONOMER

7. 3-Oxopropanoate:NAD+ oxidoreductase (decarboxylating, CoA-acetylating) (MNXR3607_i), EC 1.2.1.-, 1.2.1.18, 1.2.1.27
   CoA + 3-oxopropanoate + NAD(+) <-> NADH(2-) + CO(2) + acetyl-CoA(4-)  (intracellular)
   Genes: Namu_4538 or MetaCyc_GHQL_4574_MONOMER

8. 3-Oxopropanoate:NADP+ oxidoreductase (decarboxylating, CoA-acetylating) (MNXR5704_i), EC 1.2.1.-, 1.2.1.18
   CO(2) + acetyl-CoA(4-) + NADPH <-> CoA + 3-oxopropanoate + NADP(+)  (intracellular)
   Genes: Namu_4538

9. D-chiro-inositol:NAD+ oxidoreductase (MNXR36685_i), EC 1.1.1.18, 1.1.1.n6
   H(+) + NADH(2-) + 2D-2,3,5/4,6-pentahydroxycyclohexanone <-> 1D-chiro-inositol + NAD(+)  (intracellular)
   Genes: Namu_1848 or Namu_3353 or Namu_4534

10. 1-Phosphatidyl-D-myo-inositol inositolphosphohydrolase (MNXR15313_i), EC 3.1.4.3, 4.6.1.13
   H2O + a 1-phosphatidyl-1D-myo-inositol <-> 1,2-diacyl-sn-glycerol + 1D-myo-inositol 1-phosphate(2-)  (intracellular)
   Genes: Namu_1749

11. 2,4,6/3,5-Pentahydroxycyclohexanone hydro-lyase (MNXR57735_i), EC 4.2.1.44
   H(+) + 3D-3,5/4-trihydroxycyclohexane-1,2-dione + H2O <-> 2,4,6/3,5-pentahydroxycyclohexanone  (intracellular)
   Genes: Namu_3352

12. 3D-(3,5/4)-Trihydroxycyclohexane-1,2-dione acylhydrolase (decyclizing) (MNXR60863_i), EC 3.7.1.-, 3.7.1.n2
   H(+) + 3D-3,5/4-trihydroxycyclohexane-1,2-dione + H2O <-> H(+) + 5-deoxy-D-glucuronate  (intracellular)
   Genes: Namu_4539

13. 5-Deoxy-glucuranate isomerase (MNXR18179_i), EC 5.3.1.-, 5.3.1.n1
   5-dehydro-2-deoxy-D-gluconate <-> 5-deoxy-D-glucuronate  (intracellular)
   Genes: Namu_4540

14. ATP:5-dehydro-2-deoxy-D-gluconate 6-phosphotransferase (MNXR8291_i), EC 2.7.1.92
   H(+) + 6-phosphonato-5-dehydro-2-deoxy-D-gluconate(3-) + ADP <-> 5-dehydro-2-deoxy-D-gluconate + ATP  (intracellular)
   Genes: Namu_4542

Genes: Namu_0012, Namu_2802, MetaCyc_GHQL_14_MONOMER, MetaCyc_GHQL_2831_MONOMER, MetaCyc_GHQL_3344_MONOMER, Namu_4538, MetaCyc_GHQL_4574_MONOMER, Namu_4971, MetaCyc_GHQL_2845_MONOMER, MetaCyc_GHQL_5010_MONOMER, Namu_5384, MetaCyc_GHQL_5425_MONOMER, Namu_1848, Namu_3353, Namu_4534, Namu_1749, Namu_3352, Namu_4539, Namu_4540, Namu_4542